Isolated in an organism or community that the file does not name
Subsystem of HepG2 (SysBioChalmers/EnzymeConstrained_humanModels), a genome-scale metabolic model of an organism or community that the file does not name. It holds 149 reactions and 977 genes.

1. HMR_0024
   fatty acid-ligands + PPARA → activation-ppara  (nucleus)
   Genes: CREBBP or RORA or SMARCD3 or NCOA1 or TBL1X or FHL2 or NCOA3 or MED1 or NR1D1 or SIN3B or HELZ2 or GRHL1 or TGS1 or NCOA2 or NCOR1 or CARM1 or ANKRD1 or FABP1 or SIN3A or HDAC3 or CHD9 or TBL1XR1 or RXRA or PPARA or NCOR2 or NCOA6

2. Carboxylesterase, EC 3.1.1.1, 3.1.1.84, 3.1.1.56
   cocaine + H2O → benzoate + ecgonine-methyl ester  (cytosol)
   Genes: CES5A or CES3 or CES2 or CES1

3. HMR_8645, EC 3.1.1.84
   cocaine + H2O → benzoate + ecgonine-methyl ester  (endoplasmic reticulum)
   Genes: CES2

4. HMR_8648, EC 3.1.1.3
   ecgonine-methyl ester + H2O → ecgonine + methanol  (endoplasmic reticulum)
   Genes: AADAC

5. HMR_1404
   8-peroxy-docosahexaenoate + H+ ⇌ DHA + O2-  (cytosol)

6. HMR_1403
   7-peroxy-docosahexaenoate + H+ ⇌ DHA + O2-  (cytosol)

7. HMR_1405
   10-peroxy-docosahexaenoate + H+ ⇌ DHA + O2-  (cytosol)

8. HMR_1406
   11-peroxy-docosahexaenoate + H+ ⇌ DHA + O2-  (cytosol)

9. HMR_1407
   14-peroxy-docosahexaenoate + H+ ⇌ DHA + O2-  (cytosol)

10. HMR_1408
   16-peroxy-docosahexaenoate + H+ ⇌ DHA + O2-  (cytosol)

11. HMR_1409
   17-peroxy-docosahexaenoate + H+ ⇌ DHA + O2-  (cytosol)

12. HMR_1410
   2 DHA + 3 O2 → 11-peroxy-docosahexaenoate + 4-hydroperoxy-H4-neuroprostane + H+  (cytosol)

13. HMR_1418
   4-hydroperoxy-H4-neuroprostane + 2 H+ ⇌ 4-hydroxy-D4-neuroprostane + H2O  (cytosol)

14. HMR_1419
   4-hydroperoxy-H4-neuroprostane + 2 H+ ⇌ 4-hydroxy-E4-neuroprostane + H2O  (cytosol)

15. HMR_1411
   2 DHA + 3 O2 → 11-peroxy-docosahexaenoate + 7-hydroperoxy-H4-neuroprostane + H+  (cytosol)

16. HMR_1420
   7-hydroperoxy-H4-neuroprostane + ascorbate ⇌ 7-hydroxy-E4-neuroprostane + dehydroascorbic acid + H2O  (cytosol)

17. HMR_1421
   7-hydroperoxy-H4-neuroprostane + ascorbate ⇌ 7-hydroxy-D4-neuroprostane + dehydroascorbic acid + H2O  (cytosol)

18. HMR_1422
   10-hydroperoxy-H4-neuroprostane + ascorbate ⇌ 10-hydroxy-E4-neuroprostane + dehydroascorbic acid + H2O  (cytosol)

19. HMR_1423
   10-hydroperoxy-H4-neuroprostane + ascorbate ⇌ 10-hydroxy-D4-neuroprostane + dehydroascorbic acid + H2O  (cytosol)

20. HMR_1424
   11-hydroperoxy-H4-neuroprostane + ascorbate ⇌ 11-hydroxy-E4-neuroprostane + dehydroascorbic acid + H2O  (cytosol)

21. HMR_1425
   11-hydroperoxy-H4-neuroprostane + ascorbate ⇌ 11-hydroxy-D4-neuroprostane + dehydroascorbic acid + H2O  (cytosol)

22. HMR_1426
   13-hydroperoxy-H4-neuroprostane + ascorbate ⇌ 13-hydroxy-E4-neuroprostane + dehydroascorbic acid + H2O  (cytosol)

23. HMR_1428
   14-hydroperoxy-H4-neuroprostane + ascorbate ⇌ 14-hydroxy-E4-neuroprostane + dehydroascorbic acid + H2O  (cytosol)

24. HMR_1429
   14-hydroperoxy-H4-neuroprostane + ascorbate ⇌ 14-hydroxy-D4-neuroprostane + dehydroascorbic acid + H2O  (cytosol)

25. HMR_1432
   20-hydroperoxy-H4-neuroprostane + ascorbate ⇌ 20-hydroxy-D4-neuroprostane + dehydroascorbic acid + H2O  (cytosol)

26. HMR_1433
   20-hydroperoxy-H4-neuroprostane + ascorbate ⇌ 20-hydroxy-E4-neuroprostane + dehydroascorbic acid + H2O  (cytosol)

27. HMR_9542, EC 1.14.17.3
   dehydroascorbic acid + H2O + peptidylamidoglycolate ⇌ ascorbate + O2 + peptidylglycine  (cytosol)
   Genes: PAM

28. HMR_1415
   10-peroxy-docosahexaenoate + ascorbate + O2 → 14-hydroperoxy-H4-neuroprostane + monodehydroascorbate  (cytosol)

29. HMR_1412
   2 DHA + 3 O2 → 10-hydroperoxy-H4-neuroprostane + 14-peroxy-docosahexaenoate + H+  (cytosol)

30. HMR_1413
   2 DHA + 3 O2 → 11-hydroperoxy-H4-neuroprostane + 7-peroxy-docosahexaenoate + H+  (cytosol)

31. HMR_1414
   2 DHA + 3 O2 → 13-hydroperoxy-H4-neuroprostane + 17-peroxy-docosahexaenoate + H+  (cytosol)

32. HMR_1427
   13-hydroperoxy-H4-neuroprostane + 2 H+ ⇌ 13-hydroxy-D4-neuroprostane + H2O  (cytosol)

33. HMR_1416
   2 DHA + 3 O2 → 14-peroxy-docosahexaenoate + 17-hydroperoxy-H4-neuroprostane + H+  (cytosol)

34. HMR_1430
   17-hydroperoxy-H4-neuroprostane + 2 H+ ⇌ 17-hydroxy-E4-neuroprostane + H2O  (cytosol)

35. HMR_1431
   17-hydroperoxy-H4-neuroprostane + 2 H+ ⇌ 17-hydroxy-D4-neuroprostane + H2O  (cytosol)

36. HMR_1417
   2 DHA + 3 O2 → 16-peroxy-docosahexaenoate + 20-hydroperoxy-H4-neuroprostane + H+  (cytosol)

37. HMR_9464, EC 3.2.1.3, 3.2.1.10
   dextrin + H2O → dextrin(n-1) + glucose  (cytosol)
   Genes: SI or KANSL3 or SAP130 or PRRT2 or SETD5 or EIF4EBP3 or MGAM

38. HMR_9465, EC 3.2.1.10
   H2O + isomaltose → 2 glucose  (extracellular)
   Genes: SI

39. HMR_9466, EC 2.7.1.-
   1-deoxy-1-(N6-lysino)-D-fructose + ATP ⇌ ADP + fructoselysine-3-phosphate  (cytosol)
   Genes: FAM20B or FN3KRP or NOL9 or FN3K or FGGY

40. HMR_9467, EC 2.7.1.-
   ADP + fructoseglycine-ketone-3-phosphate ⇌ ATP + fructoseglycine  (cytosol)
   Genes: FAM20B or FN3KRP or NOL9 or FN3K or FGGY

41. HMR_9468, EC 3.4.24.16
   H2O + neurotensin → neurotensin 1-10 + neurotensin 11-13  (cytosol)
   Genes: NLN

42. HMR_9469, EC 3.4.24.15
   dynorphin A-(1-8) + H2O → dynorphin A-(1-5) + dynorphin A-(6-8)  (cytosol)
   Genes: THOP1

43. HMR_9470, EC 1.1.1.14
   H+ + L-sorbose + NADH ⇌ L-iditol + NAD+  (cytosol)
   Genes: SORD

44. HMR_9471, EC 3.1.4.37
   2,3-cyclic-UMP + H2O → 3-UMP  (cytosol)
   Genes: CNP

45. HMR_9472, EC 3.4.14.9
   H2O + neuromedin B → neuromedin B(1-3) + neuromedin B(4-10)  (cytosol)
   Genes: TPP1

46. HMR_9473, EC 3.4.17.1, 3.4.17.5
   H2O + neuromedin N → leucine + neuromedin N(1-4)  (cytosol)
   Genes: CPA1 or CPA2 or CPA5 or CPA3 or CPA6

47. HMR_9474, EC 2.1.1.6
   hippurate + SAM → O-methylhippurate + SAH  (cytosol)
   Genes: COMT or LRTOMT

48. HMR_9475, EC 3.4.21.35
   2 H2O + somatostatin → alanine + glycine + somatostatin fragment 3-14  (cytosol)
   Genes: KLK1 or KLK2

49. HMR_9476, EC 3.4.19.6
   H2O + TRH → 5-oxoproline + histidyl-prolinamide  (cytosol)
   Genes: TRHDE

50. HMR_9477, EC 3.4.15.1
   H2O + N-acetyl-seryl-aspartyl-lysyl-proline → lysyl-proline + N-acetyl-seryl-aspartate  (cytosol)
   Genes: ACE

51. HMR_9478, EC 3.4.15.-
   beta-casomorphin + H2O → beta-casomorphin (1-6) + isoleucine  (cytosol)
   Genes: ACE2

52. HMR_9479, EC 3.4.15.-
   H2O + neocasomorphin → isoleucine + neocasomorphin (1-5)  (cytosol)
   Genes: ACE2

53. HMR_9480, EC 3.4.15.-
   apelin-13 + H2O → apelin-(1-12) + phenylalanine  (cytosol)
   Genes: ACE2

54. HMR_9481, EC 3.4.21.39
   2 H+ + H2O + kinetensin → kinetensin 1-7 + leucine + phenylalanine  (cytosol)
   Genes: CMA1

55. HMR_9482, EC 3.4.17.1, 3.4.17.5
   H2O + kinetensin → kinetensin 1-8 + leucine  (cytosol)
   Genes: CPA1 or CPA2 or CPA5 or CPA3 or CPA6

56. HMR_9483, EC 3.4.21.59
   2 H2O + kinetensin → kinetensin 1-3 + kinetensin 4-8 + leucine  (extracellular)
   Genes: TPSD1 or TPSAB1 or TPSB2

57. HMR_9484, EC 3.6.1.17
   H2O + P1,P4-bis(5-guanosyl)-tetraphosphate → GMP + GTP  (cytosol)
   Genes: NUDT2

58. HMR_9485, EC 3.2.1.14
   chitin + H2O → chitin(n-1) + N-acetylglucosamine  (cytosol)
   Genes: MANSC1 or CHI3L1 or CHIT1 or CHIA

59. HMR_9548, EC 3.1.4.45
   glycoprotein-N-acetyl-D-glucosaminyl-phospho-D-mannose + H2O ⇌ glycoprotein-phospho-D-mannose + N-acetylglucosamine  (cytosol)
   Genes: NAGPA

60. HMR_9487, EC 2.4.2.30
   (ADP-D-ribosyl)n+1-acceptor + NAD+ ⇌ (ADP-D-ribosyl)n-acceptor + H+ + nicotinamide  (cytosol)
   Genes: PARP3 or PARP12 or PARP4 or ZC3HAV1 or TNKS2 or PARP11 or PARP2 or PARP6 or PARP9 or PARP16 or PARP1 or PARP8 or TIPARP or PARP14 or PARP15 or TNKS or PARP10

61. HMR_9490, EC 3.1.2.15
   H2O + ubiquitin C terminal thiolester → thiol + ubiquitin  (cytosol)
   Genes: USP2 or USP28 or USP36 or USP13 or OTUD5 or USP33 or CYLD or USP40 or USP48 or USP14 or USP11 or USP10 or USP31 or USP42 or USP46 or USP5 or USP4 or USP9Y or USP34 or USP35 or USP45 or STAMBP or USP22 or USP9X or USP6 or USP29 or USP26 or USP30 or PAN2 or USP15 or USP37 or USP44 or USP20 or STAMBPL1 or USP8 or USP3 or USP21 or USP12 or USP43 or USP25 or USP16 or USP41 or USP24 or USP1 or USP49 or USP38 or USP47 or USP32 or USP19 or USP18 or USP7 or USP17L2 or USP17L5 or USP17L30 or USP17L26 or USP17L25 or USP17L28 or USP17L29 or USP17L24 or USP17L27 or ENSG00000242013 or USP51 or USP17L22 or ENSG00000251694

62. HMR_9491, EC 6.3.2.19
   [protein]-L-lysine + ATP + ubiquitin → [protein]-N-ubiquityllysine + AMP + PPi  (cytosol)
   Genes: HECW1 or MYCBP2 or MYLIP or UBE3C or RNF216 or UBR7 or RNF14 or UBR2 or UBA6 or ENSG00000034063 or RNF19A or NEDD4L or NEDD4 or RNF126 or RAD18 or HLTF or UBE2D1 or CHFR or MKRN2 or UBE2T or UBE2A or UBE2K or ITCH or UBE2D4 or CNOT4 or RNF13 or HACE1 or HUWE1 or BRAP or MUL1 or RNF31 or HECTD1 or MARCH2 or CDC34 or CCNB1IP1 or RNF125 or MIB1 or MID1 or ENSG00000102069 or MGRN1 or STUB1 or UBE2I or RNF40 or HERC1 or UBE2W or UBR5 or CBLL1 or NRF1 or UBE2R2 or NEURL1 or UBE2S or RNF167 or SMURF2 or UBE2D3 or PRPF19 or UBE4A or CBL or RNF8 or RNF130 or UBE3A or CBLB or FANCL or BIRC6 or RNF19B or RNF146 or UBE2B or TRIM32 or RNF2 or ENSG00000121848 or RBBP6 or WWP1 or HECTD3 or UBA2 or UBR4 or HERC2 or UBE2M or UBE4B or UBA1 or UBE2D2 or TRAF7 or TRIM5 or UBE2G1 or RNF128 or MKRN1 or RNF138 or MDM2 or MARCH7 or RNF144B or BARD1 or HECW2 or HERC3 or RNF185 or MARCH9 or UBE2Q2 or SAE1 or CBLC or RFWD2 or UBR3 or MARCH4 or UBA3 or MARCH1 or MARCH6 or RNF217 or SHPRH or UHRF2 or LRSAM1 or HERC4 or UBE3B or RNF144A or TRIP12 or TRIM11 or SH3RF1 or RNF20 or SH3RF2 or UBE2L6 or TRIM63 or UBE2Z or UBR1 or AMFR or UBE2J2 or UBE2Q1 or SYVN1 or ZSWIM2 or RNF149 or RNF25 or RCHY1 or RNF123 or RNF180 or HECTD2 or MARCH8 or RAG1 or RNF187 or RFWD3 or UBE2E3 or UBE2E1 or RNF139 or SH3RF3 or MARCH10 or MARCH3 or UBE2C or ZNF645 or UBE2O or RNF152 or UBE2U or UBE2N or MKRN3 or ZNRF2 or RNF182 or PJA1 or SIAH2 or RNF41 or UBA7 or UBE2E2 or TTC3 or MARCH11 or UBE2F or UBE2G2 or PRKN or UBE2L3 or ZNRF1 or UBE2H or NHLRC1 or RNF133 or SIAH1 or TRIM33 or MIB2 or TOPORS or MARCH5 or WWP2 or SMURF1 or UBE2J1 or DZIP3 or PJA2 or RING1 or RNF5 or NEURL1B or UBE2QL1 or RNF103

63. HMR_9492, EC 5.2.1.8
   peptidylproline-(omega=0) ⇌ peptidylproline-(omega=180)  (cytosol)
   Genes: FKBP4 or FKBP6 or FKBP7 or PPIE or FKBP1A or FKBP5 or PPIL2 or FKBP3 or PIN4 or FKBP8 or FKBP14 or PPIF or PPWD1 or NKTR or FKBP1B or FKBP9 or PIN1 or PPIL4 or FKBP11 or PPIL1 or PPIG or FKBP10 or CWC27 or PPIB or PPIC or PPID or PPIH or FKBP2 or PPIL6 or PPIA or ENSG00000198161 or ENSG00000231267 or PPIAL4G or PPIL3 or ENSG00000255854 or ENSG00000255963

64. HMR_9495, EC 2.3.1.48
   CoA + histone-N6-acetyl-L-lysine ⇌ acetyl-CoA + histone-L-lysine  (cytosol)
   Genes: CREBBP or KAT6A or NCOA1 or EP300 or KAT8 or KAT2A or KAT2B or NCOA3 or GTF3C4 or HAT1 or CDY2B or ELP3 or CLOCK or KAT7 or KAT6B or CDY1 or CDY1B or KAT5 or CDY2A or MGEA5

65. HMR_9527, EC 2.3.1.5
   acetanilide + CoA ⇌ acetyl-CoA + aniline  (cytosol)
   Genes: NAT2 or NAT1

66. HMR_9496, EC 2.3.2.13
   [protein]-L-glutamine + alkylamine → [protein]-N5-alkylglutamine + NH3  (cytosol)
   Genes: TGM1 or TGM5 or F13A1 or TGM3 or F13B or TGM7 or TGM4 or TGM6 or TGM2

67. HMR_9497, EC 3.6.1.29
   apppA + H2O → ADP + AMP  (cytosol)
   Genes: FHIT

68. HMR_9499, EC 3.1.2.22
   H2O + S-palmitoylprotein → [protein]-L-cysteine + palmitate  (cytosol)
   Genes: PPT1 or PPT2 or PPT2 or PPT2 or PPT2 or PPT2 or PPT2

69. HMR_9498, EC 2.1.1.63
   [protein]-L-cysteine + DNA containing 6-O-methylguanine ⇌ [protein]-S-methyl-L-cysteine + DNA containing guanine  (cytosol)
   Genes: MGMT

70. HMR_9500, EC 2.1.1.77
   [protein]-L-isoaspartate-methyl ester + SAH ⇌ [protein]-L-isoaspartate + SAM  (cytosol)
   Genes: PCMT1

71. HMR_9501, EC 1.6.2.4
   2 ferrocytochrome C + H+ + NADP+ ⇌ 2 ferricytochrome C + NADPH  (cytosol)
   Genes: POR

72. HMR_9502, EC 3.4.21.26
   H2O + oxytocin → glycinamide + 2 H+ + oxytocin 1-8  (cytosol)
   Genes: PREP

73. HMR_9503, EC 2.7.11.14
   ATP + rhodopsin → ADP + phosphorhodopsin  (cytosol)
   Genes: GRK7 or GRK1

74. HMR_9504, EC 2.1.1.67
   6-methylmercaptopurine + SAH ⇌ SAM + thiopurine  (cytosol)
   Genes: TPMT or ENSG00000267156

75. HMR_9505, EC 6.3.2.25
   ADP + alpha tubulin + Pi ⇌ ATP + detyrosinated alpha-tubulin + tyrosine  (cytosol)
   Genes: TTL or BRPF1 or TTLL10

76. HMR_9506, EC 3.1.3.32
   3-phosphopolynucleotide + H2O → Pi + polynucleotide  (cytosol)
   Genes: PNKP

77. HMR_9507, EC 3.1.3.33
   5-phosphopolynucleotide + H2O → Pi + polynucleotide  (cytosol)
   Genes: RNGTT

78. HMR_9508, EC 2.7.7.50
   (5)ppPur-mRNA + GTP ⇌ G(5)pppR-RNA + PPi  (cytosol)
   Genes: RNGTT

79. HMR_9509, EC 2.1.1.56
   G(5)pppR-RNA + H+ + SAM ⇌ m7G(5')pppR-RNA + SAH  (cytosol)
   Genes: RNMT

80. HMR_9510, EC 2.1.1.57
   m7G(5')pppRm-RNA (mRNA containing a 2'-O-methylpurine cap) + SAH ⇌ m7G(5')pppR-RNA + SAM  (cytosol)
   Genes: CMTR1

81. HMR_9511, EC 2.1.1.62
   m7G(5')pppm6Am (mRNA containing an N6,2'-O-dimethyladenosine cap) + SAH ⇌ m7G(5')pppAm + SAM  (cytosol)
   Genes: METTL3

82. HMR_9512, EC 2.3.1.97
   CoA + N-tetradecanoylglycylpeptide ⇌ glycylpeptide + myristoyl-CoA  (cytosol)
   Genes: NMT1 or NMT2

83. HMR_9513, EC 3.5.3.18
   H2O + NG,NG-dimethyl-L-arginine → citrulline + dimethylamine  (cytosol)
   Genes: DDAH1 or DDAH2

84. HMR_9514, EC 1.14.13.8
   H+ + NADPH + O2 + trimethylamine → H2O + NADP+ + trimethylamine-N-oxide  (cytosol)
   Genes: FMO3 or FMO1 or FMO4 or FMO2 or ENSG00000117507 or FMO5

85. HMR_9515, EC 3.1.1.53
   H2O + N-acetyl-O-acetylneuraminate → acetate + N-acetylneuraminate  (cytosol)
   Genes: SIAE

86. HMR_9518, EC 2.4.2.29
   guanine + tRNA-queuine ⇌ queuine + tRNA-guanine  (cytosol)
   Genes: QTRT2 or QTRT1

87. HMR_9519, EC 2.1.1.214, 2.1.1.215, 2.1.1.216
   SAH + tRNA containing N2-methylguanine ⇌ SAM + tRNA-guanine  (cytosol)
   Genes: TRMT11 or TRMT1 or TRMT1L

88. HMR_9520, EC 2.1.1.33
   SAH + tRNA containing N7-methylguanine ⇌ SAM + tRNA-guanine  (cytosol)
   Genes: METTL1

89. HMR_9521, EC 2.8.1.-
   SAH + tRNA containing 5-methylaminomethyl-2-thiouridylate ⇌ SAM + tRNA containing 5-aminomethyl-2-thiouridine  (cytosol)
   Genes: TRMU

90. HMR_9522, EC 3.1.1.29
   H2O + N-substituted aminoacyl tRNA → N-substituted amino acid + tRNA  (cytosol)
   Genes: PTRH2 or MRPL58 or PTRH1

91. HMR_9523, EC 2.5.1.75
   PPi + tRNA containing 6-isopentenyladenosine ⇌ dimethylallyl-PP + tRNA  (cytosol)
   Genes: TRIT1

92. HMR_9524, EC 5.4.99.12
   tRNA-pseudouridine ⇌ tRNA-uridine  (cytosol)
   Genes: PUS1

93. HMR_9525, EC 2.1.1.137
   arsenite + 3 H+ + SAM ⇌ methylarsonate + SAH  (cytosol)
   Genes: AS3MT

94. HMR_9528, EC 2.7.11.15
   [beta-adrenergic-receptor] + ATP → ADP + phospho-[beta adrenergic receptor]  (cytosol)
   Genes: GRK3 or GRK2

95. HMR_9529, EC 3.5.1.28
   H2O + N-acetylmuramoyl-ala → alanine + N-acetylmuramate  (cytosol)
   Genes: PGLYRP1 or PGLYRP3 or PGLYRP2 or PGLYRP4

96. HMR_9530, EC 3.5.1.26
   H2O + N4-(acetyl-beta-D-glucosaminyl)asparagine → aspartate + N-acetyl-beta-D-glucosaminylamine  (cytosol)
   Genes: AGA

97. HMR_9531, EC 3.5.1.52
   4-N-(n-acetyl-D-glucosaminyl)-protein + H2O → N-acetyl-beta-D-glucosaminylamine + peptide-L-aspartate  (cytosol)
   Genes: NGLY1

98. HMR_9532, EC 1.14.11.16
   AKG + O2 + peptide-L-aspartate → CO2 + peptide-3-hydroxy-L-aspartate + succinate  (cytosol)
   Genes: HIF1AN or ASPH

99. HMR_9534, EC 3.5.1.4
   (indol-3-yl)acetamide + H2O → indoleacetate + NH3  (cytosol)
   Genes: FAAH2

100. HMR_9535, EC 2.7.11.4
   3-methyl-2-oxobutanoate-dehydrogenase-phosphate + ADP ⇌ 3-methyl-2-oxobutanoate-dehydrogenase + ATP  (cytosol)
   Genes: BCKDK

101. HMR_9536, EC 3.1.4.43
   H2O + sn-glycero-3-phospho-1-inositol → glycerol + inositol-1-phosphate  (cytosol)
   Genes: GDPD2 or ANXA3

102. HMR_9537, EC 3.1.4.44
   H2O + sn-glycero-3-phospho-1-inositol → inositol + sn-glycerol-3-phosphate  (cytosol)
   Genes: GDE1

103. HMR_9538, EC 1.6.5.2, 1.10.99.2
   H+ + NADH + vitamin K ⇌ NAD+ + reduced vitamin K  (cytosol)
   Genes: NQO2 or NQO1

104. HMR_9541, EC 2.3.2.8
   L-arginyl-protein + tRNA(arg) ⇌ [protein] + L-arginyl-tRNA(arg)  (cytosol)
   Genes: ATE1

105. HMR_9577, EC 2.7.11.1, 2.7.11.8, 2.7.11.9, 2.7.11.10, 2.7.11.11, 2.7.11.12, 2.7.11.13, 2.7.11.17, 2.7.11.21, 2.7.11.22, 2.7.11.24, 2.7.11.25, 2.7.11.30, 2.7.12.1, 2.7.12.2
   [protein] + ATP → ADP + phosphoprotein  (cytosol)
   Genes: CAMKK1 or PRKAR2B or MAP3K14 or MAP3K9 or CDKL3 or MARK4 or CDKL5 or CAMK1G or CDK11A or DYRK4 or MAP4K3 or MAP4K5 or CLK1 or PRKCH or VRK2 or MAP2K3 or DAPK2 or TRIO or MAPK9 or EIF2AK2 or CDK14 or CAMK2B or RIOK2 or CDK17 or WNK1 or HIPK2 or PKN2 or MAP2K4 or SLK or PRKCQ or CDK13 or PRKCZ or ROCK1 or MAST4 or MAPK6 or TESK2 or CSNK2A2 or CAMK2A or MAP4K4 or RPS6KA2 or MYO3B or PRKACA or RPS6KA6 or SPEG or MARK2 or STK10 or MAP3K13 or NUAK1 or MARK3 or MAP2K7 or PAK3 or ARAF or MKNK1 or MOK or STK17B or ULK2 or MAP3K4 or MAST2 or EIF2AK1 or NLK or AURKA or MAPKAPK5 or IRAK3 or MAP3K20 or TRPM7 or MAP3K1 or MYO3A or SRPK1 or CDC7 or MAST3 or MKNK2 or MAPK1 or CDKL1 or VRK1 or RPS6KA5 or SGK2 or STK4 or CSNK2A1 or PAK5 or RIOK3 or PIM2 or CDK16 or STK24 or MAPK3 or SGK3 or RIPK2 or IKBKB or STK3 or MAP4K1 or DMPK or VRK3 or AURKC or DYRK1B or AKT2 or PRKD2 or MAST1 or CDK6 or PRKAG2 or LIMK1 or TGFBR1 or TESK1 or MAPK8 or BMPR1A or MAP3K8 or RPS6KB1 or PRKAR1A or MAP2K6 or MAPK10 or HIPK3 or CAMKK2 or MAK or MAPK14 or STK38 or ICK or PRPF4B or TTK or COL4A3BP or CLK4 or CSNK1A1 or PRKAR2A or NEK11 or MAPKAPK3 or ACVR2B or NEK4 or ACVR1 or STK16 or PASK or STK25 or PRKD3 or AAK1 or MARK1 or AKT3 or CDK18 or NEK2 or RPS6KA1 or STK11 or SGK1 or TRPM6 or NEK6 or NEK9 or MASTL or ACVR2A or CIT or PKN1 or CDK2 or ACVR1C or RIOK1 or GTF2F1 or STK35 or WNK4 or PRKCG or MAP2K2 or DYRK2 or PKMYT1 or EIF2AK4 or RIPK3 or PRKCSH or STK33 or PAK4 or MAP3K10 or PNCK or LATS1 or PRKAB2 or RAF1 or PRKAA1 or CDK8 or DSTYK or DCLK1 or CSNK1G2 or CDK7 or IRAK2 or CAMK1 or ROCK2 or ERN2 or STK26 or TAOK3 or SRPK2 or MAP3K7 or AMHR2 or CDK4 or ACVR1B or NEK3 or RPS6KC1 or CDK9 or PRPF4 or PIM1 or RIPK1 or NEK1 or MAP2K5 or PAK6 or CDK15 or PRKG2 or BMPR1B or BMP2K or CDKL2 or ACVRL1 or MAP3K12 or TSSK4 or ULK3 or PDPK1 or MINK1 or CSNK1D or MAPK4 or HUNK or AKT1 or PLK4 or MAP3K6 or PRKACB or ENSG00000143466 or DYRK3 or MAP3K21 or CDC42BPA or CAMK2D or PLK2 or MYLK4 or TLK2 or CASK or TAF1 or PSKH2 or CAMK2G or PAK1 or ATM or CHEK1 or TAOK2 or LATS2 or CSNK1G3 or NEK7 or UHMK1 or CAMK4 or STK32B or PRKCA or LRRK1 or TNIK or CDK19 or TTN or CDK20 or MAPK13 or BUB1B or SMG1 or DYRK1A or BRAF or PINK1 or PSKH1 or KALRN or PKN3 or BRSK1 or TAOK1 or SIK3 or NEK8 or RPS6KA4 or PRKAA2 or TSSK3 or MAPKAPK2 or HIPK1 or STK36 or TGFBR2 or NUAK2 or PRKCI or SNRK or PRKCD or STK17A or CDK5 or FASTK or PRKACG or WNK2 or MELK or STK32C or ILK or WEE1 or MAPK7 or PRKCB or PLK1 or CDK12 or DAPK3 or ULK4 or MAP4K2 or PBK or MLKL or MAP2K1 or CSNK1G1 or STK32A or BUB1 or MAP3K2 or SIK2 or CDK1 or DCLK2 or PRKCE or CDC42BPG or EIF2AK3 or TP53RK or MOS or OXSR1 or MAP3K11 or PLK3 or BRSK2 or ATR or RPS6KB2 or CLK2 or ULK1 or RPS6KA3 or TSSK6 or ERN1 or GAK or AURKB or CLK3 or CSNK1A1L or PAK2 or MAP3K15 or MAPK15 or AATK or LIMK2 or CAMK1D or RIPK4 or TBK1 or CHEK2 or PRKX or IRAK1 or PRKD1 or SRPK3 or CDK10 or MAPK11 or PRKG1 or BCR or MAPK12 or PRKAR1B or SBK1 or LRRK2 or STK31 or PIK3R4 or WNK3 or DAPK1 or NEK5 or MAP3K5 or IRAK4 or PIM3 or TLK1 or STK39 or CDC42BPB or MAP3K3 or BMPR2 or STK19 or CSNK2B or CDKL4 or TSSK2 or STK38L or TSSK1B or CHUK or CSNK1E or WEE2 or CDK11B or CDK3 or PRKDC

106. HMR_9578, EC 3.1.3.16
   H2O + phosphoprotein → [protein] + Pi  (cytosol)
   Genes: CDC14C or PPP5C or PHLPP2 or CTDP1 or PPP2R3A or PPP2R2C or DUSP13 or DUSP12 or PHLPP1 or SSH1 or PPEF1 or PPM1F or CDKN3 or PPM1A or PPP2CB or PPP2R1A or PPP3CB or DUSP3 or PTPMT1 or DUSP16 or EPM2A or DUSP22 or PPP2CA or PPM1G or PPP6C or PPP1R3C or DUSP1 or DUSP4 or PPP3CC or RPAP2 or STYXL1 or DUSP9 or PPP1R1B or ILKAP or DUSP26 or PPP1R1A or PPP2R1B or PPM1B or DUSP5 or PPP3CA or DUSP6 or SSH2 or DUSP10 or DUSP11 or CTDSP1 or CTDSPL or DUSP15 or PPP4C or PPP1R3A or PPEF2 or PPP2R2B or DUSP2 or DUSP23 or SSU72 or ENSG00000161326 or DUSP19 or PPM1K or DUSP7 or PPM1M or UBLCP1 or DUSP18 or PPP2R3B or PPM1D or PPP1CA or SSH3 or PPM1E or CTDSP2 or PPP1R2 or DUSP8 or PPP1CC or PPP3R2 or DUSP28 or DUPD1 or DUSP21 or DUSP27 or PPP1CB or PPP3R1 or PPP2R2A or PGAM5

107. HMR_9543, EC 2.3.2.5
   L-glutaminyl-peptide → 5-oxoprolyl-peptide + NH3  (cytosol)
   Genes: QPCT

108. HMR_9544, EC 1.8.4.11
   H2O + oxidized thioredoxin + peptide-L-methionine ⇌ peptide-L-methionine-(S)-S-oxide + thioredoxin  (cytosol)
   Genes: MSRA

109. HMR_9545, EC 1.4.3.13
   H2O + O2 + peptidyl-L-lysyl-peptide → H2O2 + NH3 + peptidyl-allysyl-peptide  (cytosol)
   Genes: LOX or LOXL2

110. HMR_9546, EC 6.5.1.4
   AMP + PPi + RNA-terminal-2,3-cyclic-phosphate ⇌ ATP + RNA-3-terminal-phosphate  (cytosol)
   Genes: RCL1 or RTCA

111. HMR_9547, EC 2.7.8.17
   lysosomal-enzyme-D-mannose + UDP-N-acetylglucosamine ⇌ lysosomal-enzyme-N-acetyl-D-glucosaminyl-phospho-D-mannose + UMP  (cytosol)
   Genes: GNPTAB

112. HMR_9549, EC 2.1.1.98
   peptide-2-[3-carboxy-3-(methylammonio)propyl]-L-histidine + SAH ⇌ peptide-2-(3-carboxy-3-aminopropyl)-L-histidine + SAM  (cytosol)
   Genes: DPH5

113. HMR_9550, EC 1.16.1.8
   2 [methionine synthase]-cob(II)alamin + H+ + NADPH + 2 SAM ⇌ 2 [methionine synthase]-methylcob(I)alamin + NADP+ + 2 SAH  (cytosol)
   Genes: MTRR

114. HMR_9551, EC 3.5.1.88
   formyl-L-methionyl-peptide + H2O → formate + methionyl-peptide  (cytosol)
   Genes: PDF

115. HMR_9552, EC 3.6.1.52
   diphospho-myo-inositol-polyphosphate + H2O → myo-inositol-polyphosphate + Pi  (cytosol)
   Genes: ENSG00000112664 or NUDT10 or NUDT4 or NUDT11

116. HMR_9553, EC 1.14.11.4
   AKG + H+ + O2 + procollagen-L-lysine → CO2 + L-hydroxylysine + succinate  (cytosol)
   Genes: PLOD1 or PLOD3 or PLOD2

117. GTP:5-Hydroxy-L-Lysine O-Phosphotransferase, EC 2.7.1.81
   GTP + L-hydroxylysine ⇌ GDP + 5-Phosphonooxy-L-lysine  (cytosol)
   Genes: HYKK

118. 5-Phosphonooxy-L-Lysine Phospho-Lyase, EC 4.2.3.134
   H2O + 5-Phosphonooxy-L-lysine → 2-aminoadipate 6-semialdehyde + NH3 + Pi  (cytosol)
   Genes: PHYKPL

119. HMR_9554, EC 3.1.1.77
   3-(acyloxy)acyl group of bacterial toxin + 2 H2O → 3-hydroxyacyl group of bacterial toxin + 2 fatty acid-LD-TG1 pool  (cytosol)
   Genes: AOAH

120. HMR_9555, EC 3.2.1.21
   cis-beta-D-glucosyl-2-hydroxycinnamate + H2O → cis-2-hydroxycinnamate + glucose  (cytosol)
   Genes: GBA3

121. HMR_9556, EC 3.2.1.23
   H2O + lactose-6-phosphate → lactose + Pi  (extracellular)
   Genes: LCT or GLB1L or GLB1

122. HMR_9557, EC 1.2.1.41
   H+ + N-acetyl-L-glutamate-5-phosphate + NADPH → N-acetyl-L-glutamate 5-semialdehyde + NADP+ + Pi  (mitochondria)
   Genes: ALDH18A1

123. HMR_9558, EC 3.1.3.18
   2-phosphoglycolate + H2O → glycolate + Pi  (cytosol)
   Genes: PGP

124. HMR_9559, EC 2.7.7.15
   CTP + N-trimethyl-2-aminoethylphosphonate → CMP-N-trimethyl-2-aminoethylphosphonate + PPi  (cytosol)
   Genes: PCYT1B or PCYT1A

125. HMR_9560, EC 2.7.7.14
   2-aminoethylphosphonate + CTP → CMP-2-aminoethylphosphonate + PPi  (cytosol)
   Genes: PCYT2

126. HMR 9561
   H2O + retinyl palmitate → palmitate + retinol  (extracellular)
   Genes: CLPS

127. HMR_9562, EC 1.4.3.6, 1.4.3.21, 1.4.3.22
   H+ + N-methylputrescine + O2 → 1-methylpyrrolinium + H2O2 + NH3  (cytosol)
   Genes: AOC1 or AOC3 or AOC2

128. HMR_9563, EC 1.2.1.3
   H2O + NAD+ + perillyl aldehyde → H+ + NADH + perillic acid  (cytosol)
   Genes: ALDH3A2 or ALDH2 or ALDH1B1 or ALDH9A1 or ALDH7A1

129. HMR_9564, EC 1.2.1.4, 1.2.1.5
   H2O + NAD+ + perillyl aldehyde → H+ + NADH + perillic acid  (mitochondria)
   Genes: ALDH2 or ALDH1B1 or ALDH7A1

130. HMR_9565, EC 4.2.1.18
   H2O + trans-2-methyl-5-isopropylhexa-2,5-dienoyl-CoA → 3-hydroxy-2,6-dimethyl-5-methylene-heptanoyl-CoA  (mitochondria)
   Genes: AUH

131. HMR_9566, EC 5.3.3.-, 5.3.3.8
   H2O + trans-2-methyl-5-isopropylhexa-2,5-dienoyl-CoA → 3-hydroxy-2,6-dimethyl-5-methylene-heptanoyl-CoA  (peroxisome)
   Genes: ECH1 or EHHADH

132. HMR_9567, EC 4.2.1.18
   cis-2-methyl-5-isopropylhexa-2,5-dienoyl-CoA + H2O → 3-hydroxy-2,6-dimethyl-5-methylene-heptanoyl-CoA  (mitochondria)
   Genes: AUH

133. HMR_9568
   cis-2-methyl-5-isopropylhexa-2,5-dienoyl-CoA + H2O → 3-hydroxy-2,6-dimethyl-5-methylene-heptanoyl-CoA  (peroxisome)
   Genes: ECH1 or EHHADH

134. HMR_9570, EC 3.6.1.17
   H2O + P1,P4-bis(5-adenosyl)-tetraphosphate → AMP + ATP  (cytosol)
   Genes: NUDT2

135. HMR_9571, EC 2.3.2.2
   gamma-glutamyl-beta-cyanoalanine + H2O → glutamate + L-3-cyanoalanine  (extracellular)
   Genes: GGT5 or GGT1 or GGTLC2 or GGT7 or GGT2 or GGT6 or ENSG00000183038

136. HMR_9572, EC 2.3.2.2
   glutamate + L-3-cyanoalanine → CO2 + gamma-glutamyl-3-aminopropiononitrile + H2O  (extracellular)
   Genes: GGT5 or GGT1 or GGTLC2 or GGT7 or GGT2 or GGT6 or ENSG00000183038

137. HMR_9573, EC 2.4.1.17
   4-hydroxy-all-trans-retinyl-acetate + UDP-glucuronate → rac-4-hydroxy-4-O-(beta-D-glucuronide)-all-trans-retinyl-acetate + UDP  (cytosol)
   Genes: UGT2B10 or UGT2A3 or UGT2B28 or UGT3A1 or UGT2B4 or UGT1A6 or UGT3A2 or UGT2B7 or UGT2A1 or UGT2B15 or UGT2B17 or UGT2B11 or UGT1A5 or UGT1A9 or UGT1A1 or UGT1A8 or UGT1A10 or UGT1A3 or UGT1A7 or UGT1A4

138. HMR_9574, EC 2.4.1.17
   4-hydroxy-all-trans-retinyl-acetate + UDP-glucuronate → rac-4-hydroxy-4-O-(beta-D-glucuronide)-all-trans-retinyl-acetate + UDP  (endoplasmic reticulum)
   Genes: UGT2B10 or UGT2A3 or UGT2B28 or UGT3A1 or UGT2B4 or UGT1A6 or UGT3A2 or UGT2B7 or UGT2A1 or UGT2B15 or UGT2B17 or UGT2B11 or UGT1A5 or UGT1A9 or UGT1A1 or UGT1A8 or UGT1A10 or UGT1A3 or UGT1A7 or UGT1A4

139. HMR_9575, EC 2.1.1.13
   5-methyltetrahydropteroyltri-L-glutamate + selenohomocysteine → selenomethionine + tetrahydropteroyltri-L-glutamate  (cytosol)
   Genes: MTR

140. HMR_9579, EC 2.7.11.1
   ATP + protamine → ADP + O-phosphoprotamine  (cytosol)
   Genes: PRKAR2B or MARK4 or MAP4K3 or MAP4K5 or VRK2 or DAPK2 or TRIO or EIF2AK2 or RIOK2 or WNK1 or HIPK2 or SLK or ROCK1 or MAST4 or CSNK2A2 or MAP4K4 or RPS6KA2 or MYO3B or RPS6KA6 or SPEG or MARK2 or STK10 or NUAK1 or MARK3 or PAK3 or ARAF or MKNK1 or STK17B or ULK2 or MAST2 or EIF2AK1 or AURKA or MAPKAPK5 or IRAK3 or TRPM7 or VNN3 or MYO3A or SRPK1 or CDC7 or MAST3 or ENSG00000099725 or MKNK2 or VRK1 or RPS6KA5 or SGK2 or STK4 or CSNK2A1 or PAK5 or RIOK3 or PIM2 or STK24 or SGK3 or RIPK2 or STK3 or MAP4K1 or DMPK or VRK3 or AURKC or AKT2 or MAST1 or LIMK1 or RPS6KB1 or PRKAR1A or HIPK3 or STK38 or PRPF4B or CSNK1A1 or PRKAR2A or NEK11 or MAPKAPK3 or NEK4 or STK16 or PASK or AAK1 or MARK1 or AKT3 or NEK2 or RPS6KA1 or SGK1 or TRPM6 or NEK6 or NEK9 or MASTL or CIT or RIOK1 or GTF2F1 or STK35 or WNK4 or PKMYT1 or EIF2AK4 or RIPK3 or PRKCSH or STK33 or PAK4 or LATS1 or RAF1 or DSTYK or DCLK1 or CSNK1G2 or IRAK2 or ROCK2 or ERN2 or STK26 or TAOK3 or SRPK2 or NEK3 or RPS6KC1 or PRPF4 or PIM1 or RIPK1 or NEK1 or PAK6 or BMP2K or TSSK4 or ULK3 or PDPK1 or MINK1 or CSNK1D or HUNK or AKT1 or MAP3K21 or CDC42BPA or MYLK4 or TLK2 or CASK or TAF1 or PSKH2 or PAK1 or ATM or CHEK1 or TAOK2 or LATS2 or CSNK1G3 or NEK7 or UHMK1 or STK32B or LRRK1 or TNIK or TTN or BUB1B or SMG1 or BRAF or PINK1 or PSKH1 or KALRN or BRSK1 or TAOK1 or SIK3 or NEK8 or RPS6KA4 or TSSK3 or MAPKAPK2 or HIPK1 or STK36 or NUAK2 or SNRK or STK17A or WNK2 or MELK or STK32C or ILK or WEE1 or DAPK3 or ULK4 or MAP4K2 or MLKL or CSNK1G1 or STK32A or BUB1 or SIK2 or DCLK2 or CDC42BPG or EIF2AK3 or TP53RK or MOS or OXSR1 or BRSK2 or ATR or RPS6KB2 or ENSG00000176826 or ULK1 or RPS6KA3 or TSSK6 or ERN1 or GAK or AURKB or CSNK1A1L or PAK2 or AATK or LIMK2 or RIPK4 or CHEK2 or IRAK1 or SRPK3 or BCR or PRKAR1B or SBK1 or LRRK2 or STK31 or PIK3R4 or WNK3 or DAPK1 or NEK5 or IRAK4 or PIM3 or TLK1 or STK39 or CDC42BPB or STK19 or TSSK2 or STK38L or TSSK1B or CSNK1E or WEE2 or ENSG00000228211 or PRKDC

141. HMR_9798, EC 6.3.2.4
   ATP + 2 D-alanine → ADP + Pi + D-alanyl-D-alanine  (cytosol)

142. HMR_9488, EC 2.7.11.19
   2 [phosphorylase B] + 4 ATP → [phosphorylase A] + 4 ADP  (cytosol)
   Genes: PHKA2 or PHKA1 or PHKB or PHKG2 or PHKG1 or CALM1

143. HMR_9489, EC 3.1.3.17
   [phosphorylase A] + 4 H2O → 2 [phosphorylase B] + 4 Pi  (cytosol)

144. HMR_9493, EC 2.7.11.18
   m00190c + ATP → [myosin light chain]-phosphate + ADP  (cytosol)
   Genes: MYLK or MYLK2 or OBSL1 or MYLK3 or MYLK4

145. HMR_9494, EC 3.1.3.53
   [myosin light chain]-phosphate + H2O → m00190c + Pi  (cytosol)

146. HMR_9516, EC 3.1.3.43
   [pyruvate dehydrogenase (acetyl transferring)]-phosphate + H2O → [pyruvate dehydrogenase (acetyl transferring)] + Pi  (cytosol)
   Genes: PDP1 or PDP2

147. HMR_9517, EC 2.7.11.2
   [pyruvate dehydrogenase (acetyl transferring)] + ATP → [pyruvate dehydrogenase (acetyl transferring)]-phosphate + ADP  (cytosol)
   Genes: PDK4 or PDK2 or PDK3 or PDK1

148. HMR_9539, EC 1.1.4.1
   H2O + oxidized dithiothreitol + vitamin K → dithiothreitol + vitamin K epoxide  (cytosol)
   Genes: VKORC1

149. HMR_9540, EC 4.4.1.16
   dithiothreitol + selenocysteine → alanine + oxidized dithiothreitol + selenide  (cytosol)
   Genes: SCLY